Pentose phosphate pathway - Chlamydia trachomatis E/C599
KEGG pathway ctec00030
Organism: Chlamydia trachomatis E/C599 (Prokaryotes > Bacteria > Chlamydiota > Chlamydia)
Projected from a reference pathway through KEGG orthologs, so not all of it need apply to this organism.
Class: Metabolism > Carbohydrate metabolism

Pentose phosphate pathway (Pentose phosphate cycle) (module M00004, complete in this genome)
(1) beta-D-Glucose 6-phosphate => D-Glucono-1,5-lactone 6-phosphate. beta-D-Glucose 6-phosphate + NADP+ <=> D-Glucono-1,5-lactone 6-phosphate + NADPH + H+ (R02736, EC 1.1.1.363, 1.1.1.49). Catalysed by glucose-6-phosphate 1-dehydrogenase: zwf (EC599_1871). Alternatively: beta-D-Glucose 6-phosphate + NAD+ <=> D-Glucono-1,5-lactone 6-phosphate + NADH + H+ (R10907, EC 1.1.1.363). Catalysed by glucose-6-phosphate 1-dehydrogenase: zwf.
(2) D-Glucono-1,5-lactone 6-phosphate => 6-Phospho-D-gluconate. D-Glucono-1,5-lactone 6-phosphate + H2O <=> 6-Phospho-D-gluconate (R02035, EC 3.1.1.31). Catalysed by 6-phosphogluconolactonase: devB (EC599_1881).
(3) 6-Phospho-D-gluconate => D-Ribulose 5-phosphate. 6-Phospho-D-gluconate + NADP+ <=> D-Ribulose 5-phosphate + CO2 + NADPH + H+ (R01528, EC 1.1.1.44). Catalysed by 6-phosphogluconate dehydrogenase: gnd (EC599_0661). Alternatively: 6-Phospho-D-gluconate + NAD+ <=> D-Ribulose 5-phosphate + CO2 + NADH + H+ (R10221, EC 1.1.1.343). Catalysed by 6-phosphogluconate dehydrogenase: gnd.
(4) D-Ribulose 5-phosphate <=> D-Xylulose 5-phosphate (R01529, EC 5.1.3.1). Catalysed by ribulose-phosphate 3-epimerase: araD (EC599_1241).
(5) From the product of step 3: D-Ribulose 5-phosphate <=> D-Ribose 5-phosphate. D-Ribose 5-phosphate <=> D-Ribulose 5-phosphate (R01056, EC 5.3.1.6). Catalysed by ribose 5-phosphate isomerase A: rpiA (EC599_2151).
(6) D-Ribose 5-phosphate + D-Xylulose 5-phosphate <=> Sedoheptulose 7-phosphate + D-Glyceraldehyde 3-phosphate. Sedoheptulose 7-phosphate + D-Glyceraldehyde 3-phosphate <=> D-Ribose 5-phosphate + D-Xylulose 5-phosphate (R01641, EC 2.2.1.1). Catalysed by transketolase: tktB (EC599_7891).
(7) Sedoheptulose 7-phosphate + D-Glyceraldehyde 3-phosphate <=> D-Erythrose 4-phosphate + D-Fructose 6-phosphate (R08575, EC 2.2.1.2). Catalysed by transaldolase: tal (EC599_3191).
(8) D-Erythrose 4-phosphate + D-Xylulose 5-phosphate <=> D-Fructose 6-phosphate + D-Glyceraldehyde 3-phosphate. D-Fructose 6-phosphate + D-Glyceraldehyde 3-phosphate <=> D-Erythrose 4-phosphate + D-Xylulose 5-phosphate (R01067, EC 2.2.1.1). Catalysed by transketolase: tktB.
(9) D-Fructose 6-phosphate <=> alpha-D-Glucose 6-phosphate. alpha-D-Glucose 6-phosphate <=> D-Fructose 6-phosphate (R13199, EC 5.3.1.9). Catalysed by glucose-6-phosphate isomerase: pgi (EC599_3891).
(10) alpha-D-Glucose 6-phosphate <=> beta-D-Glucose 6-phosphate (R02739, EC 5.3.1.9). Catalysed by glucose-6-phosphate isomerase: pgi.

Further reactions
D-Fructose 6-phosphate => D-Fructose 1,6-bisphosphate. ATP + D-Fructose 6-phosphate <=> ADP + D-Fructose 1,6-bisphosphate (R00756, EC 2.7.1.11). Catalysed by 6-phosphofructokinase 1: pfkA (EC599_2071).
D-Fructose 1,6-bisphosphate <=> D-Glyceraldehyde 3-phosphate. D-Fructose 1,6-bisphosphate <=> Glycerone phosphate + D-Glyceraldehyde 3-phosphate (R01068, EC 4.1.2.13). Catalysed by fructose-bisphosphate aldolase, class I: dhnA (EC599_2171).
D-Fructose 6-phosphate <=> D-Fructose 1,6-bisphosphate. Diphosphate + D-Fructose 6-phosphate <=> Orthophosphate + D-Fructose 1,6-bisphosphate (R00764, EC 2.7.1.90). Catalysed by diphosphate-dependent phosphofructokinase: pfkA_2 (EC599_2091).
alpha-D-Glucose 6-phosphate <=> beta-D-Fructose 6-phosphate (R02740, EC 5.3.1.9). Catalysed by glucose-6-phosphate isomerase: pgi.

Modules complete in this genome
Pentose phosphate pathway (Pentose phosphate cycle) (M00004)
Pentose phosphate pathway, oxidative phase, glucose-6P => ribulose-5P (M00006)
Pentose phosphate pathway, non-oxidative phase, fructose-6P => ribose-5P (M00007)
